Microcystis_aeruginosa_PCC_9443_net_KBase_model (jackmeersman/ComputationalBiologyResearch): Inositol phosphate metabolism
Organism: Microcystis aeruginosa PCC 9443
4 reactions and 2 genes.
The model file names no subsystems; reactions are grouped by the subsystem or pathway that their identifiers have in BiGG, VMH, KEGG or MetaCyc, so a group may be only a fragment of its pathway.

reaction | equation | compartment | EC | gene rule | PMID
1D myo Inositol 1 phosphate phosphohydrolase | H2O + Inositol 1-phosphate => Phosphate + L-Inositol | cytosol_0 | 3.1.3.25 | kb|g.24952.CDS.2626 | -
1-phosphatidyl-1D-myo-inositol-3,4-bisphosphate 4-phosphohydrolase | H2O + 1-Phosphatidyl-1D-myo-inositol 3,4-bisphosphate <=> Phosphate + H+ + 1-Phosphatidyl-1D-myo-inositol 3-phosphate | cytosol_0 | 3.1.3.66 | kb|g.24952.CDS.3629 | -
D-myo-Inositol-3,4-bisphosphate 4-phosphohydrolase | H2O + Inositol 3,4-bisphosphate <=> Phosphate + 2 H+ + Inositol 3-phosphate | cytosol_0 | 3.1.3.66 | kb|g.24952.CDS.3629 | -
1D myo Inositol 4 phosphate phosphohydrolase | H2O + Inositol 4-phosphate => Phosphate + L-Inositol | cytosol_0 | 3.1.3.25 | kb|g.24952.CDS.2626 | -